Gut microbiome atlas model msp_0014: Fatty acid biosynthesis
Organism: Eisenbergiella tayi (metagenomic species pangenome msp_0014)
47 reactions.
The model file names no subsystems; reactions are grouped by the subsystem or pathway that their identifiers have in BiGG, VMH, KEGG or MetaCyc, so a group may be only a fragment of its pathway.

1. Acetyl-CoA:carbon-dioxide ligase (ADP-forming) (rxn00533), EC 6.4.1.2
   ATP + Acetyl-CoA + H2CO3 <-> ADP + Phosphate + H+ + Malonyl-CoA  (cytosol)

2. malonyl-ACP:[acyl-carrier-protein] transferase (rxn05465), EC 2.3.1.0, 2.3.1.39, 2.3.1.85, 2.3.1.86
   Malonyl-CoA + ACP <-> CoA + Malonyl-acyl-carrierprotein-  (cytosol)

3. Octanoyl-[acyl-carrier protein]:malonyl-[acyl-carrier-protein] (rxn05343), EC 2.3.1.41, 2.3.1.85, 2.3.1.86, 2.3.1.179, 2.3.1.180
   H+ + Octanoyl-ACP + Malonyl-acyl-carrierprotein- -> CO2 + 3-oxodecanoyl-acp + ACP  (cytosol)

4. (3R)-3-Hydroxydecanoyl-[acyl-carrier-protein]:NADP+ oxidoreductase (rxn05338), EC 1.1.1.100, 2.3.1.85, 2.3.1.86
   NADPH + H+ + 3-oxodecanoyl-acp -> NADP + (R)-3-Hydroxydecanoyl-[acyl-carrier protein]  (cytosol)

5. (3R)-3-Hydroxybutanoyl-[acyl-carrier-protein] hydro-lyase (rxn05333), EC 2.3.1.85, 2.3.1.86, 4.2.1.58, 4.2.1.60, 4.2.1.61
   (R)-3-Hydroxydecanoyl-[acyl-carrier protein] <-> H2O + (2E)-Decenoyl-[acp]  (cytosol)

6. Decanoyl-[acyl-carrier protein]:malonyl-CoA (rxn05327), EC 1.3.1.9, 2.3.1.86
   NADH + H+ + (2E)-Decenoyl-[acp] -> NAD + Decanoyl-ACP  (cytosol)

7. Decanoyl-[acyl-carrier protein]:malonyl-[acyl-carrier-protein] (rxn05348), EC 2.3.1.41, 2.3.1.85, 2.3.1.86, 2.3.1.179, 2.3.1.180
   H+ + Decanoyl-ACP + Malonyl-acyl-carrierprotein- -> CO2 + 3-oxododecanoyl-acp + ACP  (cytosol)

8. (3R)-3-Hydroxydodecanoyl-[acyl-carrier-protein]:NADP+ oxidoreductase (rxn05340), EC 1.1.1.100, 2.3.1.85, 2.3.1.86
   NADPH + H+ + 3-oxododecanoyl-acp -> NADP + D-3-Hydroxydodecanoyl-[acp]  (cytosol)

9. (3R)-3-Hydroxybutanoyl-[acyl-carrier-protein] hydro-lyase (rxn05331), EC 2.3.1.85, 2.3.1.86, 4.2.1.58, 4.2.1.60, 4.2.1.61
   D-3-Hydroxydodecanoyl-[acp] <-> H2O + (2E)-Dodecenoyl-[acp]  (cytosol)

10. Dodecanoyl-[acyl-carrier protein]:malonyl-CoA (rxn05324), EC 1.3.1.9, 2.3.1.86
   NADH + H+ + (2E)-Dodecenoyl-[acp] -> NAD + Dodecanoyl-ACP  (cytosol)

11. dodecanoyl-[acyl-carrier-protein]:malonyl-[acyl-carrier-protein] (rxn05345), EC 2.3.1.41, 2.3.1.85, 2.3.1.86, 2.3.1.179, 2.3.1.180
   H+ + Dodecanoyl-ACP + Malonyl-acyl-carrierprotein- -> CO2 + 3-oxotetradecanoyl-acp + ACP  (cytosol)

12. (3R)-3-Hydroxytetradecanoyl-[acyl-carrier-protein]:NADP+ (rxn05342), EC 1.1.1.100, 2.3.1.85, 2.3.1.86
   NADPH + H+ + 3-oxotetradecanoyl-acp -> NADP + HMA  (cytosol)

13. (3R)-3-Hydroxypalmitoyl-[acyl-carrier-protein] hydro-lyase (rxn05335), EC 2.3.1.85, 2.3.1.86, 4.2.1.61
   HMA <-> H2O + (2E)-Tetradecenoyl-[acp]  (cytosol)

14. Tetradecanoyl-[acyl-carrier protein]:malonyl-CoA (rxn05323), EC 1.3.1.9, 2.3.1.86
   NADH + H+ + (2E)-Tetradecenoyl-[acp] -> NAD + Myristoyl-ACP  (cytosol)

15. Tetradecanoyl-[acyl-carrier protein]:malonyl-[acyl-carrier-protein] (rxn05344), EC 2.3.1.41, 2.3.1.85, 2.3.1.86, 2.3.1.179, 2.3.1.180
   H+ + Myristoyl-ACP + Malonyl-acyl-carrierprotein- -> CO2 + 3-oxohexadecanoyl-acp + ACP  (cytosol)

16. (3R)-3-Hydroxypalmitoyl-[acyl-carrier-protein]:NADP+ oxidoreductase (rxn05336), EC 1.1.1.100, 2.3.1.85, 2.3.1.86
   NADPH + H+ + 3-oxohexadecanoyl-acp -> NADP + R-3-hydroxypalmitoyl-acyl-carrierprotein-  (cytosol)

17. (3R)-3-Hydroxypalmitoyl-[acyl-carrier-protein] hydro-lyase (rxn05332), EC 2.3.1.85, 2.3.1.86, 4.2.1.61
   R-3-hydroxypalmitoyl-acyl-carrierprotein- <-> H2O + (2E)-Hexadecenoyl-[acp]  (cytosol)

18. Hexadecanoyl-[acyl-carrier protein]:malonyl-CoA (rxn05328), EC 1.3.1.9, 2.3.1.86
   NADH + H+ + (2E)-Hexadecenoyl-[acp] -> NAD + hexadecanoyl-acp  (cytosol)

19. Oleoyl-[acyl-carrier-protein] hydrolase (rxn06033), EC 2.3.1.85, 3.1.2.14
   H2O + hexadecanoyl-acp -> H+ + Palmitate + ACP  (cytosol)

20. Palmitate:CoA ligase (AMP-forming) (rxn00947), EC 6.2.1.3
   ATP + CoA + H+ + Palmitate -> PPi + AMP + Palmitoyl-CoA  (cytosol)

21. Hexadecanoyl-[acyl-carrier protein:malonyl-CoA (rxn05354), EC 1.3.1.10, 2.3.1.85
   NADPH + H+ + (2E)-Hexadecenoyl-[acp] -> NADP + hexadecanoyl-acp  (cytosol)

22. fatty-acyl-ACP hydrolase (rxn08434), EC 3.1.2.14
   H2O + Myristoyl-ACP -> H+ + Myristic acid + ACP  (cytosol)

23. Tetradecanoyl-[acyl-carrier protein]:malonyl-CoA (rxn05351), EC 1.3.1.10, 2.3.1.85
   NADPH + H+ + (2E)-Tetradecenoyl-[acp] -> NADP + Myristoyl-ACP  (cytosol)

24. Dodecanoyl-[acyl-carrier-protein] hydrolase (rxn06556), EC 3.1.2.21, 3.1.2.14
   H2O + Dodecanoyl-ACP -> H+ + ddca + ACP  (cytosol)

25. Dodecanoyl-[acyl-carrier protein]: malonyl-CoA (rxn05355), EC 1.3.1.10, 2.3.1.85
   NADPH + H+ + (2E)-Dodecenoyl-[acp] -> NADP + Dodecanoyl-ACP  (cytosol)

26. fatty-acyl-ACP hydrolase (rxn08433), EC 3.1.2.14, 3.1.2.-
   H2O + Decanoyl-ACP -> H+ + Decanoate + ACP  (cytosol)

27. Decanoyl-[acyl-carrier protein]:malonyl-CoA (rxn05356), EC 1.3.1.10, 2.3.1.85
   NADPH + H+ + (2E)-Decenoyl-[acp] -> NADP + Decanoyl-ACP  (cytosol)

28. butyryl-[acyl-carrier protein]:malonyl-[acyl-carrier-protein] (rxn05346), EC 2.3.1.41, 2.3.1.85, 2.3.1.86, 2.3.1.179, 2.3.1.180
   H+ + Butyryl-ACP + Malonyl-acyl-carrierprotein- -> CO2 + 3-Oxohexanoyl-[acp] + ACP  (cytosol)

29. (3R)-3-Hydroxyhexanoyl-[acyl-carrier-protein]:NADP+ oxidoreductase (rxn05337), EC 1.1.1.100, 2.3.1.85, 2.3.1.86
   NADPH + H+ + 3-Oxohexanoyl-[acp] -> NADP + D-3-Hydroxyhexanoyl-[acp]  (cytosol)

30. (3R)-3-Hydroxybutanoyl-[acyl-carrier-protein] hydro-lyase (rxn05330), EC 2.3.1.85, 2.3.1.86, 4.2.1.58
   D-3-Hydroxyhexanoyl-[acp] <-> H2O + (2E)-Hexenoyl-[acp]  (cytosol)

31. Hexanoyl-[acyl-carrier protein]:malonyl-CoA (rxn05326), EC 1.3.1.9, 2.3.1.86
   NADH + H+ + (2E)-Hexenoyl-[acp] -> NAD + Hexanoyl-ACP  (cytosol)

32. hexanoyl-[acyl-carrier protein]:malonyl-[acyl-carrier-protein] (rxn05350), EC 2.3.1.41, 2.3.1.85, 2.3.1.86, 2.3.1.179, 2.3.1.180
   H+ + Hexanoyl-ACP + Malonyl-acyl-carrierprotein- -> CO2 + 3-oxooctanoyl-acp + ACP  (cytosol)

33. (3R)-3-Hydroxyoctanoyl-[acyl-carrier-protein]:NADP+ oxidoreductase (rxn05341), EC 1.1.1.100, 2.3.1.85, 2.3.1.86
   NADPH + H+ + 3-oxooctanoyl-acp -> NADP + (R)-3-Hydroxyoctanoyl-[acyl-carrier protein]  (cytosol)

34. (3R)-3-Hydroxybutanoyl-[acyl-carrier-protein] hydro-lyase (rxn05334), EC 2.3.1.85, 2.3.1.86, 4.2.1.58, 4.2.1.59, 4.2.1.61
   (R)-3-Hydroxyoctanoyl-[acyl-carrier protein] <-> H2O + (2E)-Octenoyl-[acp]  (cytosol)

35. Octanoyl-[acyl-carrier protein]:malonyl-CoA (rxn05325), EC 1.3.1.9, 2.3.1.86
   NADH + H+ + (2E)-Octenoyl-[acp] -> NAD + Octanoyl-ACP  (cytosol)

36. fatty-acyl-ACP hydrolase (rxn08438), EC 3.1.2.14, 3.1.2.-
   H2O + Octanoyl-ACP -> H+ + octanoate + ACP  (cytosol)

37. Octanoyl-[acyl-carrier protein]:malonyl-CoA (rxn05352), EC 1.3.1.10, 2.3.1.85
   NADPH + H+ + (2E)-Octenoyl-[acp] -> NADP + Octanoyl-ACP  (cytosol)

38. Hexanoyl-[acyl-carrier protein]:oxoacyl- and enoyl-reducing and (rxn05357), EC 1.3.1.10, 2.3.1.85
   NADPH + H+ + (2E)-Hexenoyl-[acp] -> NADP + Hexanoyl-ACP  (cytosol)

39. Acyl-[acyl-carrier-protein]:malonyl-[acyl-carrier-protein] (rxn05347), EC 2.3.1.41, 2.3.1.85, 2.3.1.86, 2.3.1.179, 2.3.1.180
   H+ + Malonyl-acyl-carrierprotein- + Acetyl-ACP -> CO2 + Acetoacetyl-ACP + ACP  (cytosol)

40. (3R)-3-Hydroxybutanoyl-[acyl-carrier protein]:NADP+ oxidoreductase (rxn05339), EC 1.1.1.100, 2.3.1.85, 2.3.1.86
   NADP + (R)-3-Hydroxybutanoyl-[acyl-carrier protein] <-> NADPH + H+ + Acetoacetyl-ACP  (cytosol)

41. (3R)-3-Hydroxybutanoyl-[acyl-carrier-protein] hydro-lyase (rxn05329), EC 4.2.1.58
   (R)-3-Hydroxybutanoyl-[acyl-carrier protein] <-> H2O + But-2-enoyl-[acyl-carrier protein]  (cytosol)

42. Butyryl-[acyl-carrier protein]:malonyl-CoA (rxn05322), EC 1.3.1.9, 2.3.1.86
   NADH + H+ + But-2-enoyl-[acyl-carrier protein] -> NAD + Butyryl-ACP  (cytosol)

43. Butyryl-[acyl-carrier protein]:malonyl-CoA (rxn05353), EC 1.3.1.10
   NADPH + H+ + But-2-enoyl-[acyl-carrier protein] -> NADP + Butyryl-ACP  (cytosol)

44. 3oxoacyl-acp reductase (c18:0) (rxn07577), EC 1.1.1.100
   NADPH + H+ + 3-Oxostearoyl-[acp] -> NADP + 3-Hydroxystearoyl-[acp]  (cytosol)

45. 3hydroxyacyl-acp dehydratase (c18:0) (rxn07578), EC 4.2.1.-
   H2O + (2E)-Octadecenoyl-[acp] -> 3-Hydroxystearoyl-[acp]  (cytosol)

46. rxn07579, EC 1.3.1.-
   NADH + H+ + (2E)-Octadecenoyl-[acp] -> NAD + Stearoyl-[acyl-carrier protein]  (cytosol)

47. fatty-acyl-ACP hydrolase (rxn09456), EC 3.1.2.14
   H2O + Octadecanoyl-ACP -> H+ + ocdca + ACP  (cytosol)